One subsystem of pfal_Schizont (Chenmengpin/computational-biology), a genome-scale metabolic model of Plasmodium falciparum 3D7: 9 reactions and 1 gene.

- lysophosphatidicacid(plasmodium,C16:0) + Palmitoyl-CoA(n-C16:0CoA) => CoenzymeA + phosphatidicacid(plasmodium,C16:0,C16:0) in the cytosol. 1-acylglycerol-3-phosphate O-acyltransferase 1 (C16:0, C16:0), encoded by LPAAT.
- lysophosphatidicacid(plasmodium,C16:0) + Stearoyl-CoA(n-C18:0CoA) => CoenzymeA + phosphatidicacid(plasmodium,C16:0,C18:0) in the cytosol. 1-acylglycerol-3-phosphate O-acyltransferase 1 (C16:0, C18:0), encoded by LPAAT.
- lysophosphatidicacid(plasmodium,C16:0) + Octadecenoyl-CoA(n-C18:1CoA) => CoenzymeA + phosphatidicacid(plasmodium,C16:0,C18:1) in the cytosol. 1-acylglycerol-3-phosphate O-acyltransferase 1 (C16:0, C18:1), encoded by LPAAT.
- lysophosphatidicacid(plasmodium,C16:0) + linoleiccoenzymeA => phosphatidicacid(plasmodium,C16:0,C18:2) + CoenzymeA in the cytosol. 1-acylglycerol-3-phosphate O-acyltransferase 1 (C16:0, C18:2), encoded by LPAAT.
- lysophosphatidicacid(plasmodium,C18:0) + Stearoyl-CoA(n-C18:0CoA) => CoenzymeA + phosphatidicacid(plasmodium,C18:0,C18:0) in the cytosol. 1-acylglycerol-3-phosphate O-acyltransferase 1 (C18:0, C18:0), encoded by LPAAT.
- lysophosphatidicacid(plasmodium,C18:0) + Octadecenoyl-CoA(n-C18:1CoA) => CoenzymeA + phosphatidicacid(plasmodium,C18:0,C18:1) in the cytosol. 1-acylglycerol-3-phosphate O-acyltransferase 1 (C18:0, C18:1), encoded by LPAAT.
- lysophosphatidicacid(plasmodium,C18:1) + Octadecenoyl-CoA(n-C18:1CoA) => CoenzymeA + phosphatidicacid(plasmodium,C18:1,C18:1) in the cytosol. 1-acylglycerol-3-phosphate O-acyltransferase 1 (C18:1,C18:1), encoded by LPAAT.
- lysophosphatidicacid(plasmodium,C18:1) + linoleiccoenzymeA => phosphatidicacid(plasmodium,C18:1,C18:2) + CoenzymeA in the cytosol. 1-acylglycerol-3-phosphate O-acyltransferase 1 (C18:1,C18:2), encoded by LPAAT.
- lysophosphatidicacid(plasmodium,C18:2) + linoleiccoenzymeA => phosphatidicacid(plasmodium,C18:2,C18:2) + CoenzymeA in the cytosol. 1-acylglycerol-3-phosphate O-acyltransferase 1 (C18:2,C18:2), encoded by LPAAT.

Subsystem: Fatty acid synthesis in the apicoplast